One subsystem of Path2Models BMID000000140449, a genome-scale metabolic model of Salmonella choleraesuis (strain SC-B67): 28 reactions and 29 genes.
The model assigns no subsystems; reactions are grouped by the KEGG pathway of their KEGG reaction, so a group may be only a fragment of its pathway. Arrows are two-way because the pipeline did not curate directions.

1. dihydrofolate:NAD+ oxidoreductase, EC 1.5.1.3
   H(+) + NADH(2-) + folate ⇌ dihydrofolate(2-) + NAD(+)  (intracellular)
   Genes: SC0082 or SC030

2. 5,6,7,8-tetrahydrofolate:NAD+ oxidoreductase, EC 1.5.1.3
   H(+) + NADH(2-) + dihydrofolate(2-) ⇌ (6S)-5,6,7,8-tetrahydrofolate + NAD(+)  (intracellular)
   Genes: SC0082 or SC030

3. 5,6,7,8-tetrahydrofolate:NAD+ oxidoreductase, EC 1.5.1.3
   2 H(+) + 2 NADH(2-) + folate ⇌ (6S)-5,6,7,8-tetrahydrofolate + 2 NAD(+)  (intracellular)
   Genes: SC0082 or SC030

4. 5,6,7,8-tetrahydrofolate:NADP+ oxidoreductase, EC 1.5.1.3
   H(+) + dihydrofolate(2-) + NADPH ⇌ NADP(+) + (6S)-5,6,7,8-tetrahydrofolate  (intracellular)
   Genes: SC0082 or SC030 or MetaCyc_GH9O_111_MONOMER

5. dihydrofolate:NADP+ oxidoreductase, EC 1.5.1.3
   H(+) + NADPH + folate ⇌ dihydrofolate(2-) + NADP(+)  (intracellular)
   Genes: SC0082 or SC030

6. 7,8-dihydropteroate:L-glutamate ligase (ADP-forming), EC 6.3.2.12, 6.3.2.17
   H(+) + dihydrofolate(2-) + ADP + phosphate ⇌ ATP + L-glutamate + 7,8-dihydropteroate  (intracellular)
   Genes: SC2367 or MetaCyc_GH9O_603_MONOMER

7. 2-amino-4-hydroxy-6-hydroxymethyl-7,8-dihydropteridine-diphosphate:4-aminobenzoate 2-amino-4-hydroxydihydropteridine-6-methenyltransferase, EC 2.5.1.15
   2-Amino-4-hydroxy-6-hydroxymethyl-7,8-dihydropteridine diphosphate + 4-aminobenzoate ⇌ diphosphate(3-) + 7,8-dihydropteroate  (intracellular)
   Genes: SC034 or MetaCyc_GH9O_4099_MONOMER

8. 2-amino-4-hydroxy-6-hydroxymethyl-7,8-dihydropteridine:4-aminobenzoate 2-amino-4-hydroxydihydropteridine-6-methenyltransferase, EC 2.5.1.15
   H2O + 7,8-dihydropteroate ⇌ 4-aminobenzoate + 2-amino-6-(hydroxymethyl)-7,8-dihydropteridin-4-ol  (intracellular)
   Genes: SC034

9. ATP:2-amino-4-hydroxy-6-hydroxymethyl-7,8-dihydropteridine 6'-pyrophosphotransferase, EC 2.7.6.3
   H(+) + 2-Amino-4-hydroxy-6-hydroxymethyl-7,8-dihydropteridine diphosphate + AMP ⇌ ATP + 2-amino-6-(hydroxymethyl)-7,8-dihydropteridin-4-ol  (intracellular)
   Genes: SC0183

10. 2-amino-4-hydroxy-6-(D-erythro-1,2,3-trihydroxypropyl)-7,8-dihydropteridine glycolaldehyde-lyase, EC 4.1.2.25
   7,8-dihydroneopterin ⇌ glycolaldehyde + 2-amino-6-(hydroxymethyl)-7,8-dihydropteridin-4-ol  (intracellular)
   Genes: SC3153 or MetaCyc_GH9O_3991_MONOMER

11. 4-amino-4-deoxychorismate pyruvate-lyase, EC 4.1.3.38
   H(+) + pyruvate + 4-aminobenzoate ⇌ 4-amino-4-deoxychorismate(1-)  (intracellular)
   Genes: SC1148 or MetaCyc_GH9O_2322_MONOMER

12. chorismate:L-glutamine aminotransferase, EC 2.6.1.85
   chorismate(2-) + L-glutamine zwitterion ⇌ 4-amino-4-deoxychorismate(1-) + L-glutamate  (intracellular)
   Genes: SC1818 or SC3403 or MetaCyc_GH9O_515_MONOMER or MetaCyc_GH9O_1388_MONOMER or MetaCyc_GH9O_1518_MONOMER or MetaCyc_GH9O_4305_MONOMER

13. Tetrahydrofolyl-[Glu](n):L-glutamate gamma-ligase (ADP-forming), EC 6.3.2.17
   Tetrahydrofolyl-[Glu](n) + ATP + L-glutamate ⇌ Tetrahydrofolyl-[Glu](n) + ADP + phosphate  (intracellular)
   Genes: SC2367

14. Tetrahydrofolate:L-glutamate gamma-ligase (ADP-forming), EC 6.3.2.17
   ATP + (6S)-5,6,7,8-tetrahydrofolate + L-glutamate ⇌ a tetrahydrofolate-glutamate + ADP + phosphate  (intracellular)
   Genes: SC2367

15. GTP 8,9-lyase (cyclic pyranopterin monophosphate-forming), EC 4.1.99.18
   H2O + GTP ⇌ diphosphate(3-) + cyclic pyranopterin monophosphate hydrate  (intracellular)
   Genes: SC0800 or SC0802

16. R09395
   cyclic pyranopterin monophosphate hydrate + 2 a sulfur acceptor ⇌ Molybdopterin  (intracellular)
   Genes: SC0803 or SC0804

17. R04638, EC 3.6.1.-, 3.6.1.n4
   H2O + 7,8-dihydroneopterin 3'-triphosphate(4-) ⇌ H(+) + diphosphate(3-) + 7,8-dihydroneopterin 3'-phosphate(2-)  (intracellular)
   Genes: MetaCyc_GH9O_1262_MONOMER

18. R04621, EC 3.6.1.-
   phosphate + 7,8-dihydroneopterin ⇌ 7,8-dihydroneopterin 3'-phosphate(2-) + H2O  (intracellular)

19. 5,6,7,8-tetrahydrofolate:NADP+ oxidoreductase, EC 1.5.1.3
   2 H(+) + 2 NADPH + folate ⇌ 2 NADP(+) + (6S)-5,6,7,8-tetrahydrofolate  (intracellular)
   Genes: SC0082 or SC030

20. 7-aminomethyl-7-carbaguanine:NADP+ oxidoreductase, EC 1.7.1.13
   3 H(+) + 7-cyano-7-deazaguanine + 2 NADPH ⇌ 7-ammoniomethyl-7-deazaguanine + 2 NADP(+)  (intracellular)
   Genes: SC2907 or MetaCyc_GH9O_3681_MONOMER

21. GTP 8,9-hydrolase, EC 3.5.4.16
   H(+) + H2O + GTP ⇌ Formamidopyrimidine nucleoside triphosphate  (intracellular)
   Genes: SC2209

22. formamidopyrimidine nucleoside triphosphate amidohydrolase, EC 3.5.4.16
   H2O + Formamidopyrimidine nucleoside triphosphate ⇌ 2 H(+) + formate + triaminopyrimidine triphosphate  (intracellular)
   Genes: SC2209

23. 2,5-Diaminopyrimidine nucleoside triphosphate mutase, EC 3.5.4.16
   H(+) + triaminopyrimidine triphosphate ⇌ 2,5-Diamino-6-(5'-triphosphoryl-3',4'-trihydroxy-2'-oxopentyl)- amino-4-oxopyrimidine  (intracellular)
   Genes: SC2209

24. 2-Amino-4-hydroxy-6-(erythro-1,2,3-trihydroxypropyl) dihydropteridine triphosphate hydrolase, EC 3.5.4.16
   H(+) + H2O + 7,8-dihydroneopterin 3'-triphosphate(4-) ⇌ 2,5-Diamino-6-(5'-triphosphoryl-3',4'-trihydroxy-2'-oxopentyl)- amino-4-oxopyrimidine  (intracellular)
   Genes: SC2209

25. 7-carboxy-7-carbaguanine:ammonia ligase (ADP-forming), EC 6.3.4.20
   H(+) + H2O + 7-cyano-7-deazaguanine + ADP + phosphate ⇌ NH4(+) + ATP + 7-carboxy-7-deazaguanine  (intracellular)
   Genes: SC0497

26. 6-carboxy-5,6,7,8-tetrahydropterin ammonia-lyase, EC 4.3.99.3
   H(+) + 6-carboxy-5,6,7,8-tetrahydropterin ⇌ NH4(+) + 7-carboxy-7-deazaguanine  (intracellular)
   Genes: SC2884

27. 2-amino-4-hydroxy-6-(erythro-1,2,3-trihydroxypropyl) dihydropteridine triphosphate lyase, EC 4.2.3.12
   H(+) + triphosphate(4-) + 6-pyruvoyl-5,6,7,8-tetrahydropterin ⇌ H(+) + 7,8-dihydroneopterin 3'-triphosphate(4-)  (intracellular)
   Genes: SC2880

28. 7,8-dihydroneopterin 3'-triphosphate acetaldehyde-lyase (6-carboxy-5,6,7,8-tetrahydropterin and triphosphate-forming), EC 4.1.2.50
   H(+) + H2O + 7,8-dihydroneopterin 3'-triphosphate(4-) ⇌ 2 H(+) + 6-carboxy-5,6,7,8-tetrahydropterin + triphosphate(4-) + acetaldehyde  (intracellular)
   Genes: SC2880

Subsystem: Folate biosynthesis